iNV706 (Fxe/biomodels): Reactions with no subsystem (part 1 of 2)
Organism: an organism or community that the file does not name
252 reactions and 178 genes.

1. Pyridoxamine exchange
   Pyridoxamine ⇌  (extracellular space)
   Genes: unknown gene

2. butyrate kinase, EC 2.7.2.7
   ATP + bot ⇌ ADP + bp  (cytosol)
   Genes: EF1662

3. phosphate butyryltransferase, EC 2.3.1.19
   Butanoyl-CoA + Phosphate ⇌ bp + CoA  (cytosol)
   Genes: EF1663

4. Adenine exchange
   Adenine ⇌  (extracellular space)
   Genes: unknown gene

5. Ammonium exchange
   Ammonium ⇌  (extracellular space)
   Genes: unknown gene

6. 2-methyl-butanoate exchange
   2mbut ⇌  (extracellular space)
   Genes: unknown gene

7. aspartate 1-decarboxylase, EC 4.1.1.12
   L-Aspartate + H+ → L-Alanine + CO2  (cytosol)
   Genes: EF1037

8. serine--pyruvate transaminase, EC 2.6.1.51
   L-Serine + Pyruvate ⇌ L-Alanine + Hydroxypyruvate  (cytosol)
   Genes: EF2994

9. alanine transaminase
   L-Alanine + Pyridoxal ⇌ H+ + Pyridoxamine + Pyruvate  (cytosol)
   Genes: unknown gene

10. SHCHC synthase, EC 4.2.99.20
   sephchc ⇌ shchc + Pyruvate  (cytosol)
   Genes: EF0449

11. 4-hydroxy-2-oxoglutarate aldolase, EC 4.1.3.16
   D 4 Hydroxy 2 oxoglutarate ⇌ oac + Pyruvate  (cytosol)
   Genes: (EF0423) or (EF2266) or (EF3134)

12. malic enzyme (NAD), EC 1.1.1.38
   L-Malate + NAD+ ⇌ CO2 + NADH + Pyruvate  (cytosol)
   Genes: (EF1206) or (EF3316)

13. 2-dehydro-3-deoxy-phosphogluconate aldolase, EC 4.1.2.14
   Glyceraldehyde 3-phosphate + Pyruvate ⇌ 2-Dehydro-3-deoxy-D-gluconate 6-phosphate  (cytosol)
   Genes: (EF0423) or (EF2266) or (EF3134)

14. O-succinylbenzoate synthase, EC 4.2.1.113
   shchc ⇌ osb + H2O  (cytosol)
   Genes: (EF0450) or (EF1511)

15. O-succinylbenzoate—CoA ligase, EC 6.2.1.26
   osb + ATP + CoA ⇌ osbcoa + AMP + Diphosphate  (cytosol)
   Genes: EF0446

16. valineIsobutanoate degradation for energy 1
   3-Methyl-2-oxobutanoate + CoA + NAD+ ⇌ ibutcoa + NADH + CO2  (cytosol)
   Genes: unknown gene

17. valineIsobutanoate degradation for energy 2
   ibutcoa + Phosphate ⇌ ibutp + CoA  (cytosol)
   Genes: unknown gene

18. valineIsobutanoate degradation for energy 3
   ibutp + ADP → ibut + ATP  (cytosol)
   Genes: unknown gene

19. L-Alanine exchange
   L-Alanine ⇌  (extracellular space)
   Genes: unknown gene

20. lactaldehyde dehydrogenase
   H2O + L-Lactaldehyde + NAD+ ⇌ 2 H+ + L-Lactate + NADH  (cytosol)
   Genes: unknown gene

21. N-acetylmuramic acid 6-phosphate etherase, EC 4.2.1.126
   acmam6p + H2O ⇌ N-Acetyl-D-glucosamine 6-phosphate + L-Lactate  (cytosol)
   Genes: (EF0459) or (EF2436)

22. Guanine exchange
   Guanine ⇌  (extracellular space)
   Genes: unknown gene

23. isochorismate synhtase, EC 5.4.4.2
   Chorismate ⇌ Isochorismate  (cytosol)
   Genes: EF0447

24. SEPHCHC synthase, EC 2.2.1.9
   2-Oxoglutarate + H+ + Isochorismate ⇌ CO2 + sephchc  (cytosol)
   Genes: EF0448

25. Thymidine exchange
   Thymidine ⇌  (extracellular space)
   Genes: unknown gene

26. 2-phenylethylamine transporter
   2-phenylethylamine (2phea_c) ⇌ 2-phenylethylamine (2phea_e)  (cell)

27. L-ribulose 5-phosphate 3-epimerase
   L-Ribulose 5-phosphate ⇌ L-Xylulose 5-phosphate  (cytosol)
   Genes: (EF3118) or (EF1130)

28. 3-dehydro-L-gluonate 6-phosphate decarboxylase, EC 4.1.1.85
   3hlg6p ⇌ L-Xylulose 5-phosphate + CO2  (cytosol)
   Genes: EF1129

29. acetyl-CoA C-acetyltransferase, EC 2.3.1.9
   2 Acetyl-CoA → Acetoacetyl-CoA + CoA  (cytosol)
   Genes: EF1364

30. L-Tryptophan exchange
   L-Tryptophan ⇌  (extracellular space)
   Genes: unknown gene

31. Glycine exchange
   Glycine ⇌  (extracellular space)
   Genes: unknown gene

32. L-Methionine exchange
   L-Methionine ⇌  (extracellular space)
   Genes: unknown gene

33. L-Arginine exchange
   L-Arginine ⇌  (extracellular space)
   Genes: unknown gene

34. phosphogluconate dehydrogenase, EC 1.1.1.44
   6-Phospho-D-gluconate + NADP+ → CO2 + NADPH + D-Ribulose 5-phosphate  (cytosol)
   Genes: (EF1049) or (EF3142) or (EF1411) or (EF1243) or (EF1238) or (EF0271) or (EF0291) or (EF1606)

35. acetaldehyde dehydrogenase (bifunctional butanal), EC 1.2.1.10
   bal + CoA + NAD+ ⇌ Butanoyl-CoA + H+ + NADH  (cytosol)
   Genes: EF0900

36. L-Glutamine exchange
   L-Glutamine ⇌  (extracellular space)
   Genes: unknown gene

37. Dextran presumable PS in envelop EFA
   83 UDPglucose + 83 H2O → dextran + 82 UDP + UMP + 84 H+  (cytosol)
   Genes: EF2150

38. synthesis of capsule and wall PS
   0.378 CPS1_PS + 0.027 EPA_PS + 0.001 dextran ⇌ 0.406 CPS_EFA  (cytosol)
   Genes: unknown gene

39. biomass equation LPL specific
   0.1294 CPS_EFA + 0.000617 DNA_LPL + 0.00013 LTA_EFA + 1e-05 PreZ + 0.1462 PG_EFA + 0.00243 PROT_LPL_v6_0 + 0.002784 RNA_LPL + 0.01378 WTA_EFA + 26.5 ATP + 1e-05 Biotin + 1.8e-05 clpn_LPL + 0.0002 CoA + 26.5 H2O + 0.000164 alapg_LPL + 0.0002 NAD+ + 0.000625 pg_LPL + 1e-06 Pyridoxal 5'-phosphate + 1e-05 5,6,7,8-Tetrahydrofolate + 1e-05 Thiamine diphosphate + 0.0002 Undecaprenyl diphosphate → 26.5 ADP + 26.5 H+ + 26.5 Phosphate  (cytosol)
   Genes: unknown gene

40. L-Phenylalanine exchange
   L-Phenylalanine ⇌  (extracellular space)
   Genes: unknown gene

41. aspartate transaminase, EC 2.6.1.1
   2-Oxoglutarate + L-Aspartate ⇌ L-Glutamate + Oxaloacetate  (cytosol)
   Genes: EF2372

42. Wall Teichoic Acid Modification
   WTA + 4 D-Alanine + L-Glutamate + L-Lysine → WTA_EFA  (cytosol)
   Genes: (EF2746) and (EF2747) and (EF2748) and (EF2749)

43. glutamyl-tRNA(Gln):L-glutamine amido-ligase (ADP-forming), EC 6.3.5.-
   ATP + L-Glutamine + L-Glutamyl-tRNA(Glu) + H2O ⇌ ADP + L-Glutaminyl-tRNA(Gln) + L-Glutamate + H+ + Phosphate  (cytosol)
   Genes: (EF0725) and (EF0726) and (EF0724)

44. aminoacyl-tRNA hydrolase (L-glutamine)
   L-Glutaminyl-tRNA(Gln) + H2O → L-Glutamine + TRNA (Glu)  (cytosol)

45. aspartyl-tRNA(Asn):L-glutamine amido-ligase (ADP-forming), EC 6.3.5.6
   L-Glutamine + ATP + L-Aspartyl-tRNA(Asp) + H2O → ADP + L-Asparaginyl-tRNA(Asn) + L-Glutamate + H+ + Phosphate  (cytosol)
   Genes: (EF0724) and (EF0725) and (EF0726)

46. aminoacyl-tRNA hydrolase (L-asparagine)
   L-Asparaginyl-tRNA(Asn) + H2O → L-Asparagine + TRNA Asn C10H17O10PR2  (cytosol)

47. protein synthesis_LPL belonging to biomass version 6.0
   0.125 L-Alanyl-tRNA(Ala) + 0.04 L-Arginyl-tRNA(Arg) + 0.06 L-Asparaginyl-tRNA(Asn) + 0.06 L-Aspartyl-tRNA(Asp) + 0.306 ATP + 0.011 L-Cysteinyl-tRNA(Cys) + 0.083 L-Glutaminyl-tRNA(Gln) + 0.023 L-Glutamyl-tRNA(Glu) + 0.084 Glycyl-tRNA(Gly) + 2 GTP + 2.306 H2O + 0.017 L-Histidyl-tRNA(His) + 0.043 L-Isoleucyl-tRNA(Ile) + 0.078 L-Leucyl-tRNA(Leu) + 0.066 L-Lysine-tRNA (Lys) + 0.022 L-Methionyl-tRNA (Met) + 0.034 L-Phenylalanyl-tRNA(Phe) + 0.04 L-Prolyl-tRNA(Pro) + 0.056 L-Seryl-tRNA(Ser) + 0.064 L-Threonyl-tRNA(Thr) + 0.006 L-Tryptophanyl-tRNA(Trp) + 0.028 L-Tyrosyl-tRNA(Tyr) + 0.06 L-Valyl-tRNA(Val) → 0.001 PROT_LPL_v6_0 + 0.306 ADP + 2 GDP + 2.306 H+ + 2.306 Phosphate + 0.125 TRNA(Ala) + 0.04 TRNA(Arg) + 0.06 TRNA Asn C10H17O10PR2 + 0.06 TRNA(Asp) + 0.011 TRNA(Cys) + 0.106 TRNA (Glu) + 0.084 TRNA(Gly) + 0.017 TRNA(His) + 0.043 TRNA(Ile) + 0.078 TRNA(Leu) + 0.066 TRNA(Lys) + 0.022 TRNA(Met) + 0.034 TRNA(Phe) + 0.04 TRNA(Pro) + 0.056 TRNA(Ser) + 0.064 TRNA(Thr) + 0.006 TRNA(Trp) + 0.028 TRNA(Tyr) + 0.06 TRNA(Val)  (cytosol)
   Genes: unknown gene

48. UDP-N-acetylmuramoylpentapeptide-lysine-N6-alanyltransferase, EC 2.3.2.-
   L-Alanyl-tRNA(Ala) + uaaAglac ⇌ mpglac + TRNA(Ala)  (cytosol)
   Genes: EF2658

49. UDP-N-acetylmuramoylpentapeptide-lysine-N6-L-alanine-alanyltransferase, EC 2.3.2.-
   L-Alanyl-tRNA(Ala) + mpglac ⇌ mpg2lac + TRNA(Ala)  (cytosol)
   Genes: EF2150

50. peptidoglycan glycosyltransferase
   0.69 uaaAglac + 0.69 Undecaprenyl-diphospho-N-acetylmuramoyl-(N-acetylglucosamine)-L-alanyl-D-glutamyl-L-lysyl-D-alanyl-D-alanine + 0.31 mpg2lac + 0.31 mpg2ala + 2 H2O → PG_EFA + 2 Undecaprenyl diphosphate + D-Alanine + D-Lactate  (cytosol)
   Genes: ((EF1148) and (EF0680) and (EF2857) and (EF0991) and (EF2908) and (EF2476) and (EF3129)) or ((EF1148) and (EF0680) and (EF1740) and (EF0991) and (EF2908) and (EF2476) and (EF3129))

51. D-Alanine lipoteichoic acid ligase, EC 6.3.2.16
   0.01 LTAglc + 7.92 D-Alanine + 7.92 ATP → 0.01 LTA_EFA + 7.92 ADP + 7.92 Phosphate  (cytosol)
   Genes: (EF2746) and (EF2747) and (EF2748) and (EF2749)

52. D-alanine-D-alanine ligase (reversible), EC 6.3.2.4
   ATP + 2 D-Alanine ⇌ ADP + D-Alanyl-D-alanine + Phosphate + H+  (cytosol)
   Genes: EF0843

53. UDP-N-acetylmuramoyl-L-alanyl-D-glutamyl-L-lysyl-D-alanyl-D-alanine synthetase, EC 6.3.2.10
   D-Alanyl-D-alanine + ATP + UDP-N-acetylmuramoyl-L-alanyl-D-glutamyl-L-lysine → ADP + H+ + Phosphate + UDP-N-acetylmuramoyl-L-alanyl-D-glutamyl-L-lysyl-D-alanyl-D-alanine  (cytosol)
   Genes: EF0845

54. phospho-N-acetylmuramoyl-pentapeptide-transferase (L-lysine), EC 2.7.8.13
   Undecaprenyl phosphate + UDP-N-acetylmuramoyl-L-alanyl-D-glutamyl-L-lysyl-D-alanyl-D-alanine → Undecaprenyl-diphospho-N-acetylmuramoyl-L-alanyl-D-glutamyl-L-lysyl-D-alanyl-D-alanine + UMP  (cytosol)
   Genes: EF0992

55. UDP-N-acetylglucosamine-N-acetylmuramyl-(pentapeptide)pyrophosphoryl-undecaprenol N-acetylglucosamine transferase, EC 2.4.1.227
   UDP-N-acetyl-D-glucosamine + Undecaprenyl-diphospho-N-acetylmuramoyl-L-alanyl-D-glutamyl-L-lysyl-D-alanyl-D-alanine → H+ + Undecaprenyl-diphospho-N-acetylmuramoyl-(N-acetylglucosamine)-L-alanyl-D-glutamyl-L-lysyl-D-alanyl-D-alanine + UDP  (cytosol)
   Genes: EF0994

56. UDP-N-acetylmuramoylpentapeptide-lysine-N6-alanyltransferase, EC 2.3.2.-
   L-Alanyl-tRNA(Ala) + Undecaprenyl-diphospho-N-acetylmuramoyl-(N-acetylglucosamine)-L-alanyl-D-glutamyl-L-lysyl-D-alanyl-D-alanine ⇌ mpgala + TRNA(Ala)  (cytosol)
   Genes: EF2658

57. UDP-N-acetylmuramoylpentapeptide-lysine-N6-L-alanine-alanyltransferase, EC 2.3.2.-
   L-Alanyl-tRNA(Ala) + mpgala ⇌ mpg2ala + TRNA(Ala)  (cytosol)
   Genes: EF2150

58. D-Ala-D-Ala dipeptidase, EC 3.4.13.22
   D-Alanyl-D-alanine + H2O → 2 D-Alanine  (cytosol)
   Genes: EF2293

59. D-alanine—(R)-lactate ligase, EC 6.1.2.1
   D-Alanine + D-Lactate + ATP → alalac + ADP + Phosphate  (cytosol)
   Genes: EF2294

60. UDP-N-acetylmuramoyl-L-alanyl-D-glutamyl-L-lysyl-D-alanyl-D-alanine synthetase, EC 6.3.2.10
   alalac + ATP + UDP-N-acetylmuramoyl-L-alanyl-D-glutamyl-L-lysine → ADP + H+ + Phosphate + uAglac  (cytosol)
   Genes: EF0845

61. phospho-N-acetylmuramoyl-pentapeptide-transferase (L-lysine), EC 2.7.8.13
   Undecaprenyl phosphate + uAglac → uaAglac + UMP  (cytosol)
   Genes: EF0992

62. UDP-N-acetylglucosamine-N-acetylmuramyl-(pentapeptide)pyrophosphoryl-undecaprenol N-acetylglucosamine transferase, EC 2.4.1.227
   UDP-N-acetyl-D-glucosamine + uaAglac → H+ + uaaAglac + UDP  (cytosol)
   Genes: EF0994

63. phenylalanine transaminase, EC 2.6.1.5
   2-Oxoglutarate + L-Phenylalanine ⇌ L-Glutamate + Phenylpyruvate  (cytosol)
   Genes: EF1706

64. methionine transaminase, EC 2.6.1.88
   2-Oxoglutarate + H+ + L-Methionine ⇌ 4-Methylthio-2-oxobutanoate + L-Glutamate  (cytosol)
   Genes: EF1706

65. glutamate-cysteine ligase, EC 6.3.2.2
   ATP + L-Cysteine + L-Glutamate → ADP + Gamma-L-Glutamyl-L-cysteine + H+ + Phosphate  (cytosol)
   Genes: EF3089

66. prephenate dehydratase, EC 4.2.1.51
   H+ + Prephenate ⇌ Phenylpyruvate + CO2 + H2O  (cytosol)
   Genes: EF1568

67. nicotinamide-nucleotide adenylyltransferase (nicotinamide), EC 2.7.7.18
   ATP + H+ + ncamrnt → NAD+ + Diphosphate  (cytosol)
   Genes: EF2871

68. nicotinate-nucleotide adenylyltransferase (nicotinate), EC 2.7.7.18
   ATP + H+ + Nicotinate D-ribonucleotide → Deamino-NAD+ + Diphosphate  (cytosol)
   Genes: EF2871

69. Spermidine exchange
   Spermidine ⇌  (extracellular space)
   Genes: unknown gene

70. leucineIsovalerate degradation for energy 1
   4-Methyl-2-oxopentanoate + CoA + NAD+ ⇌ ivalcoa + NADH + CO2  (cytosol)
   Genes: unknown gene

71. leucineIsovalerate degradation for energy 2
   ivalcoa + Phosphate ⇌ ivalp + CoA  (cytosol)
   Genes: unknown gene

72. leucineIsovalerate degradation for energy 3
   ivalp + ADP → Isovalerate + ATP  (cytosol)
   Genes: unknown gene

73. mevalonate kinase, EC 2.7.1.36
   ATP + mev_R → R 5 Phosphomevalonate + ADP + H+  (cytosol)
   Genes: EF0904

74. Succinate exchange
   Succinate ⇌  (extracellular space)
   Genes: unknown gene

75. purine nucleosidase (xanthosine), EC 3.2.2.1
   H2O + Xanthosine → D-Ribose + Xanthine  (cytosol)
   Genes: (EF1921) or (EF2587)

76. purine nucleosidase (adenosine), EC 3.2.2.1
   Adenosine + H2O → Adenine + D-Ribose  (cytosol)
   Genes: (EF1921) or (EF2587)

77. purine nucleosidase (guanosine), EC 3.2.2.1
   Guanosine + H2O → Guanine + D-Ribose  (cytosol)
   Genes: (EF1921) or (EF2587)

78. Riboflavin exchange
   Riboflavin ⇌  (extracellular space)
   Genes: unknown gene

79. cellobiose 6-phosphate phosphorylase
   6-Phospho-beta-D-glucosyl-(1,4)-D-glucose + Phosphate ⇌ D-Glucose 6-phosphate + D-Glucose 1-phosphate  (cytosol)
   Genes: EF1239

80. UDP-glucose—hexose-1-phosphate uridylyltransferase, EC 2.7.7.12
   Alpha-D-Galactose 1-phosphate + UDPglucose ⇌ D-Glucose 1-phosphate + UDPgalactose  (cytosol)
   Genes: (EF1071) or (EF2782)

81. trehalose 6-phosphate phosphorylase, EC 2.4.1.216
   Alpha,alpha'-Trehalose 6-phosphate + Phosphate ⇌ D-Glucose 1-phosphate + D-Glucose 6-phosphate  (cytosol)
   Genes: EF3157

82. maltose 6-phosphate phosphorylase, EC 2.4.1.8
   mal6p + Phosphate ⇌ D-Glucose 1-phosphate + D-Glucose 6-phosphate  (cytosol)
   Genes: EF0957

83. glucose 6-phosphate dehydrogenase, EC 1.1.1.49
   D-Glucose 6-phosphate + NADP+ ⇌ 6-phospho-D-glucono-1,5-lactone + H+ + NADPH  (cytosol)
   Genes: EF1004

84. capsule-polysaccharide EFA presumably cps gene cluster
   UDPgalactose + 4 UDPglucose + H2O → CPS1_PS + 6 H+ + 4 UDP + UMP  (cytosol)
   Genes: unknown gene

85. tetraheteropolysaccharide EFA presumably epa gene cluster
   4 dtdpddm + DTDPglucose + UDPgalactose + 2 UDP-N-acetyl-D-glucosamine + 2 uacgal + H2O → EPA_PS + 11 H+ + 5 DTDP + 4 UDP + UMP  (cytosol)
   Genes: EF2150

86. precursor Z synthase
   GTP → PreZ + Diphosphate  (cytosol)
   Genes: (EF1391) and (EF1392) and (EF1393) and (EF1396)

87. thiamine-phosphate kinase
   ATP + Thiamin monophosphate ⇌ ADP + Thiamine diphosphate  (cytosol)
   Genes: unknown gene

88. galactose 6-phosphate isomerase subunit lacB, EC 5.3.1.26
   gal6p ⇌ tag6p  (cytosol)
   Genes: (EF1834) and (EF1835)

89. phosphofructokinase (tagatose), EC 2.7.1.11
   ATP + tag6p → ADP + tagbp + H+  (cytosol)
   Genes: (EF1045) or (EF2265)

90. Tagatose-bisphosphate aldolase, EC 4.1.2.40
   tagbp ⇌ Glyceraldehyde 3-phosphate + Dihydroxyacetone phosphate  (cytosol)
   Genes: (EF0696) or (EF1807)

91. transaldolase, EC 2.2.1.2
   Glyceraldehyde 3-phosphate + Sedoheptulose 7-phosphate ⇌ D-Erythrose 4-phosphate + D-Fructose 6-phosphate  (cytosol)
   Genes: EF3304

92. 3-deoxy-D-arabino-heptulosonate 7-phosphate synthetase, EC 4.1.2.15
   D-Erythrose 4-phosphate + H2O + Phosphoenolpyruvate → 2-Dehydro-3-deoxy-D-arabino-heptonate 7-phosphate + Phosphate  (cytosol)
   Genes: EF1562

93. Citrulline exchange
   L-Citrulline ⇌  (extracellular space)
   Genes: unknown gene

94. CO2 exchange
   CO2 ⇌  (extracellular space)
   Genes: unknown gene

95. tryptamine transporter
   typtamine (trpa_c) ⇌ typtamine (trpa_e)  (cell)

96. L-Proline exchange
   L-Proline ⇌  (extracellular space)
   Genes: unknown gene

97. Glycolate exchange
   Glycolate ⇌  (extracellular space)
   Genes: unknown gene

98. Ornithine exchange
   L Ornithine ⇌  (extracellular space)
   Genes: unknown gene

99. ethanolamine deaminase, EC 4.3.1.7
   Ethanolamine ⇌ Acetaldehyde + Ammonium  (cytosol)
   Genes: (EF1627) and (EF1629)

100. purine nucleosidase (inosine), EC 3.2.2.1
   H2O + Inosine → Hypoxanthine + D-Ribose  (cytosol)
   Genes: (EF1921) or (EF2587)

101. 3',5'-cyclic-nucleotide phosphodiesterase (nicotinamine), EC 3.1.3.5
   ncamrnt + H2O ⇌ ncamrns + Phosphate  (cytosol)
   Genes: EF0062

102. purine nucleosidase (nicotinamide), EC 3.2.2.1
   H2O + ncamrns → D-Ribose + Nicotinamide + H+  (cytosol)
   Genes: (EF1921) or (EF2587)

103. nicotinamidase, reversible, EC 3.5.1.19
   H2O + Nicotinamide ⇌ Nicotinate + Ammonium  (cytosol)
   Genes: (EF3090) or (EF3192)

104. purine-nucleoside phosphatase (nicotinamide), EC 2.4.2.1
   ncamrns + Phosphate ⇌ Alpha-D-Ribose 1-phosphate + Nicotinamide + H+  (cytosol)
   Genes: (EF0186) or (EF0187)

105. D-lactate exchange
   D-Lactate ⇌  (extracellular space)
   Genes: unknown gene

106. Nicotinate exchange
   Nicotinate ⇌  (extracellular space)
   Genes: unknown gene

107. H+ exchange
   H+ ⇌  (extracellular space)
   Genes: unknown gene

108. arginine deaminase, EC 3.5.3.6
   L-Arginine + H2O → L-Citrulline + Ammonium  (cytosol)
   Genes: EF0104

109. Sulfate exchange
   Sulfate ⇌  (extracellular space)
   Genes: unknown gene

110. aminoacyl-tRNA hydrolase (L-glutamate)
   L-Glutamyl-tRNA(Glu) + H2O → L-Glutamate + TRNA (Glu)  (cytosol)

111. isoleucine2methylbutanoate degradation for energy 1
   (S)-3-Methyl-2-oxopentanoate + CoA + NAD+ ⇌ 2mbutcoa + NADH + CO2  (cytosol)
   Genes: unknown gene

112. isoleucine2methylbutanoate degradation for energy 2
   2mbutcoa + Phosphate ⇌ 2mbutp + CoA  (cytosol)
   Genes: unknown gene

113. isoleucine2methylbutanoate degradation for energy 3
   2mbutp + ADP → 2mbut + ATP  (cytosol)
   Genes: unknown gene

114. Nitrite exchange
   Nitrite ⇌  (extracellular space)
   Genes: unknown gene

115. alpha-glucoside glucohydrolase, EC 3.2.1.48
   H2O + Sucrose → D-Fructose + D-Glucose  (cytosol)
   Genes: (EF1349) or (EF1602)

116. fructokinase, EC 2.7.1.4
   ATP + D-Fructose → ADP + D-Fructose 6-phosphate + H+  (cytosol)
   Genes: EF1179

117. xylose isomerase, EC 5.3.1.5
   D-Glucose ⇌ D-Fructose  (cytosol)
   Genes: EF0556

118. Nitrate exchange
   Nitrate ⇌  (extracellular space)
   Genes: unknown gene

119. undecaprenol kinase, EC 2.7.1.66
   ATP + Undecaprenol → ADP + H+ + Undecaprenyl phosphate  (cytosol)
   Genes: EF2439

120. L-Histidine exchange
   L-Histidine ⇌  (extracellular space)
   Genes: unknown gene

121. L-Aspartate exchange
   L-Aspartate ⇌  (extracellular space)
   Genes: unknown gene

122. thymidine kinase (GTP:Thymidine), EC 2.7.1.21
   GTP + Thymidine → DTMP + GDP + H+  (cytosol)
   Genes: EF2555

123. acetyl-diaminopimelate deacetylase, EC 3.5.1.47
   N6 Acetyl LL 2 6 diaminoheptanedioate + H+ + H2O → LL-2,6-Diaminoheptanedioate + Acetate  (cytosol)
   Genes: EF1134

124. L-Tyrosine exchange
   L-Tyrosine ⇌  (extracellular space)
   Genes: unknown gene

125. (R)-Acetoin exchange
   actn_R ⇌  (extracellular space)
   Genes: unknown gene

126. Uracil exchange
   Uracil ⇌  (extracellular space)
   Genes: unknown gene

127. (R)-Pantothenate exchange
   pnto_R ⇌  (extracellular space)
   Genes: unknown gene

128. beta-galactosidase, EC 3.2.1.23
   H2O + Lactose → D-Galactose + D-Glucose  (cytosol)
   Genes: (EF0813) or (EF1851) or (EF2709)

129. aldose 1-epimerase, EC 5.1.3.3
   D-Galactose ⇌ Alpha D galactose  (cytosol)
   Genes: (EF1068) or (EF0955)

130. galactokinase, EC 2.7.1.6
   Alpha D galactose + ATP → ADP + Alpha-D-Galactose 1-phosphate + H+  (cytosol)
   Genes: EF1069

131. 3-dehydroquinate dehydratase, EC 4.2.1.10
   3-Dehydroquinate ⇌ 3-Dehydroshikimate + H2O  (cytosol)
   Genes: EF1731

132. shikimate dehdrogenase, EC 1.1.1.25
   3-Dehydroshikimate + H+ + NADPH ⇌ NADP+ + Shikimate  (cytosol)
   Genes: EF1561